Model Exported from COBRA Toolbox (emilpaulitz/PCM): Inositol phosphate metabolism
Organism: Arabidopsis thaliana
4 reactions and 6 genes.

1. D-glyceraldehyde-3-phosphate aldose-ketose-isomerase (R01015), EC 5.3.1.1
   Glyceraldehyde 3-phosphate ⇌ Dihydroxyacetone phosphate  (chloroplast)
   Genes: LOC119991716 or LOC120001285 or lcl_NC_052238.1_prot_XP_038705461.1_1567 or lcl_NC_052253.1_prot_XP_038694059.1_2538

2. 1D-myo-inositol-3-phosphate lyase (isomerizing) (R07324), EC 5.5.1.4
   D-Glucose 6-phosphate → 1D-myo-Inositol 3-phosphate  (chloroplast)

3. 1D-myo-inositol 3-phosphate phosphohydrolase (R01187), EC 3.1.3.25
   H2O, water + 1D-myo-Inositol 3-phosphate → Orthophosphate + 2 H+, proton + myo-Inositol  (chloroplast)
   Genes: IMPL1 or IMPL2
   Note: Imported from aragem model, gpr from Uniprot

4. ATP:1D-myo-inositol 3-phosphotransferase; (R07279), EC 2.7.1.64
   Adenosine 5-triphosphate + H+, proton + myo-Inositol → Adenosine 5-diphosphate + 1D-myo-Inositol 3-phosphate  (chloroplast)
   Genes: unknown gene
   Note: Evidence and GPR from Uniprot or BRENDA

Genes: LOC119991716, LOC120001285, lcl_NC_052238.1_prot_XP_038705461.1_1567, lcl_NC_052253.1_prot_XP_038694059.1_2538, IMPL1, IMPL2